One subsystem of Path2Models BMID000000141761, a genome-scale metabolic model of Sulfuricurvum kujiense (strain ATCC BAA-921 / DSM 16994 / JCM 11577 / YK-1): 3 reactions and 6 genes.
The model assigns no subsystems; reactions are grouped by the KEGG pathway of their KEGG reaction, so a group may be only a fragment of its pathway. Arrows are two-way because the pipeline did not curate directions.

- H(+) + 5'-S-methyl-5'-thioadenosine + spermine(4+) <-> spermidine(3+) + S-adenosylmethioninaminium in the intracellular. S-adenosylmethioninamine:spermidine 3-aminopropyltransferase (EC 2.5.1.16, 2.5.1.22), encoded by Sulku_0100 or MetaCyc_GHTQ_102_MONOMER.
- H(+) + diphosphate(3-) + AMP + (R)-pantothenate <-> beta-alanine zwitterion + ATP + (R)-pantoate in the intracellular. (R)-Pantoate:beta-alanine ligase (AMP-forming) (EC 6.3.2.1), encoded by Sulku_2253 or MetaCyc_GHTQ_2299_MONOMER.
- H(+) + L-aspartate(1-) <-> CO(2) + beta-alanine zwitterion in the intracellular. L-aspartate 1-carboxy-lyase (beta-alanine-forming) (EC 4.1.1.11, 4.1.1.15), encoded by Sulku_2287 or MetaCyc_GHTQ_2338_MONOMER.

Subsystem: beta-Alanine metabolism